Gut microbiome atlas model msp_0785: Reactions with no subsystem (part 1 of 2)
Organism: Collinsella tanakaei (metagenomic species pangenome msp_0785)
426 reactions.

1. NADH:hydrogen-peroxide oxidoreductase, EC 1.11.1.1
   NADH + H2O2 + H+ → 2 H2O + NAD  (cytosol)

2. CoA:NAD+ oxidoreductase, EC 1.8.1.14
   NADH + H+ + CoA-disulfide → NAD + 2 CoA  (cytosol)

3. Triphosphate phosphohydrolase, EC 3.6.1.25, 3.6.1.1
   Phosphate + PPi → H2O + Triphosphate  (cytosol)

4. ATP:polyphosphate phosphotransferase, EC 2.7.4.1
   ADP + H+ + Triphosphate → ATP + PPi  (cytosol)

5. adenylate kinase (Inorganic triphosphate), EC 2.7.4.3
   AMP + H+ + Triphosphate ⇌ ADP + PPi  (cytosol)

6. Adenosine 3',5'-bisphosphate 3'(2')-phosphohydrolase, EC 3.1.3.7
   H2O + Adenosine 3-5-bisphosphate → Phosphate + AMP + H+  (cytosol)

7. S-Adenosyl-L-homocysteine aminohydrolase, EC 3.5.4.28
   NH3 + S-Inosyl-L-homocysteine → H2O + S-Adenosyl-homocysteine + H+  (cytosol)

8. S-Adenosyl-L-methionine:uroporphyrin-III C-methyltransferase, EC 2.1.1.107
   2 S-Adenosyl-L-methionine + 2 H+ + Uroporphyrin III ⇌ 2 S-Adenosyl-homocysteine + Sirohydrochlorin  (cytosol)

9. S-adenosyl-L-methionine:cobalt-factor-II C20-methyltransferase, EC 2.1.1.151
   S-Adenosyl-L-methionine + Cobalt-precorrin 2 ⇌ S-Adenosyl-homocysteine + H+ + Cobalt-precorrin 3  (cytosol)

10. uroporphyrinogen methyltransferase, EC 2.1.1.107
   2 S-Adenosyl-L-methionine + UroporphyrinogenIII ⇌ 2 S-Adenosyl-homocysteine + 4 H+ + Sirohydrochlorin  (cytosol)

11. sirohydrochlorin ferrochelatase
   Fe2+ + Sirohydrochlorin ⇌ 2 H+ + Siroheme  (cytosol)

12. Biomass_Bacteria
   54.613 H2O + 59.98 ATP + 0.001787 NAD + 4.5e-05 NADH + 0.000335 NADPH + 0.000112 NADP + 0.000168 CoA + 0.01128 NH3 + 0.000223 FAD + 0.000223 Pyridoxal phosphate + 0.000223 S-Adenosyl-L-methionine + 0.000279 Acetyl-CoA + 0.2557 L-Glutamate + 0.000223 Heme + 0.003008 Mn2+ + 0.5953 Glycine + 0.003008 Zn2+ + 0.4991 L-Alanine + 0.2091 GTP + 0.3334 L-Lysine + 0.2342 L-Aspartate + 0.000223 GSH + 0.00376 Sulfate + 0.2874 L-Arginine + 0.1298 CTP + 0.2557 L-Glutamine + 0.2097 L-Serine + 0.000223 TPP + 0.003008 Cu2+ + 0.1493 L-Methionine + 0.1401 UTP + 0.004512 Ca2+ + 0.05523 L-Tryptophan + 0.18 L-Phenylalanine + 0.134 L-Tyrosine + 3.1e-05 Malonyl-CoA + 9.8e-05 Succinyl-CoA + 0.08899 L-Cysteine + 0.000223 Tetrahydrofolate + 0.004512 Cl- + 0.4378 L-Leucine + 0.02481 dATP + 0.03327 Putrescine + 0.0921 L-Histidine + 0.000223 5-10-Methylenetetrahydrofolate + 0.2148 L-Proline + 0.2342 L-Asparagine + 0.003008 Co2+ + 0.4119 L-Valine + 0.2465 L-Threonine + 0.000223 10-Formyltetrahydrofolate + 0.000223 Chorismate + 0.000223 Riboflavin + 0.02561 dGTP + 0.007519 Mg + 0.006744 Spermidine + 0.2823 L-Isoleucine + 0.000223 5-Methyltetrahydrofolate + 0.02561 dCTP + 0.02481 TTP + 0.000223 Siroheme + 5.5e-05 Bactoprenyl diphosphate + 0.006767 Fe2+ + 0.006767 fe3 + 0.001345 two linked disacharide tripeptide murein units (uncrosslinked, middle of chain) + 0.000605 two disacharide linked murein units, tripeptide crosslinked tetrapeptide (A2pm->D-ala) (middle of chain) + 0.005381 two linked disacharide tetrapeptide murein units (uncrosslinked, middle of chain) + 0.005448 two disacharide linked murein units, tetrapeptide corsslinked tetrapeptide (A2pm->D-ala) (middle of chain) + 0.000673 three disacharide linked murein units (tetrapeptide crosslinked tetrapeptide (A2pm->D-ala) & tetrapeptide corsslinked tetrapeptide (A2pm->D-ala)) (middle of chain) → 59.81 ADP + 58.8062 Phosphate + 0.7498 PPi + 59.81 H+ + Biomass  (cytosol)

13. 2,3-Diaminopropionate ammonia-lyase, EC 4.3.1.15
   H2O + H+ + 2,3-Diaminopropionate → 2 NH3 + Pyruvate  (cytosol)

14. Cystathionine L-homocysteine-lyase (deaminating), EC 4.4.1.8
   H2O + Cystathionine ⇌ NH3 + Pyruvate + Homocysteine  (cytosol)

15. 2-Acetolactate pyruvate-lyase (carboxylating), EC 2.2.1.6
   TPP + ALCTT ⇌ Pyruvate + 2-Hydroxyethyl-ThPP  (cytosol)

16. rxn05938, EC 1.2.7.1
   CoA + Pyruvate + Oxidizedferredoxin → CO2 + Acetyl-CoA + H+ + Reducedferredoxin  (cytosol)

17. Acetyl-CoA:kanamycin-B N6'-acetyltransferase, EC 2.3.1.82
   Acetyl-CoA + Bekanamycin → CoA + H+ + N6'-Acetylkanamycin-B  (cytosol)

18. Acetyl-CoA:chloramphenicol O3-acetyltransferase, EC 2.3.1.28
   Acetyl-CoA + Chloramphenicol → CoA + Chloramphenicol 3-acetate  (cytosol)

19. Acetyl-CoA:carbon-dioxide ligase (ADP-forming), EC 6.4.1.2
   Acetyl-CoA + Carboxybiotin-carboxyl-carrier protein → Malonyl-CoA + Holo-[carboxylase]  (cytosol)

20. Spermidine acetyltransferase (N8), EC 2.3.1.57
   Acetyl-CoA + Spermidine → CoA + H+ + N8-Acetylspermidine  (cytosol)

21. Spermidine acetyltransferase (spermine), EC 2.3.1.57
   2 Acetyl-CoA + Spermine → 2 CoA + 2 H+ + N1,N12-Diacetylspermine  (cytosol)

22. Acetyl-CoA:histone acetyltransferase, EC 2.3.1.48
   Acetyl-CoA + Histone-L-lysine → CoA + Acetylhistone  (cytosol)

23. Enoyl-CoA hydratase/aldolase
   H2O + 4-Coumaroyl-CoA ⇌ Acetyl-CoA + p-Hydroxybenzaldehyde  (cytosol)

24. 4-hydroxybenzoyl-CoA formation
   H2O + NAD + CoA + 4-Coumaroyl-CoA ⇌ NADH + Acetyl-CoA + H+ + 4-hydroxybenoyl-CoA  (cytosol)

25. acetyl-CoA:phosphinothricin N-acetyltransferase, EC 2.3.1.183
   Acetyl-CoA + Phosphinothricin ⇌ CoA + N-Acetylphinothricin  (cytosol)

26. 4-hydroxybenzoate formation
   H2O + 4-hydroxybenoyl-CoA ⇌ CoA + H+ + 4-Hydroxybenzoate  (cytosol)

27. 4-hydroxy-benzyl-alcohol dehydrogenase
   NAD + 4-Hydroxy-benzylalcohol ⇌ NADH + H+ + p-Hydroxybenzaldehyde  (cytosol)

28. L-Glutamate:ferredoxin oxidoreductase (transaminating), EC 1.4.7.1
   2 L-Glutamate + Oxidizedferredoxin ⇌ 2-Oxoglutarate + L-Glutamine + 2 H+ + Reducedferredoxin  (cytosol)

29. 4-Hydroxy-L-glutamate:2-oxoglutarate aminotransferase, EC 2.6.1.23, 2.6.1.1
   2-Oxoglutarate + 4-Hydroxy-L-glutamate ⇌ L-Glutamate + 4-Hydroxy-2-oxoglutarate  (cytosol)

30. 10-Formyltetrahydrofolate:L-glutamate ligase (ADP-forming), EC 6.3.2.12, 6.3.2.17
   ATP + L-Glutamate + 10-Formyltetrahydrofolate → ADP + Phosphate + H+ + 10-Formyl-THF-L-glutamate  (cytosol)

31. 10-Formyltetrahydrofolyl L-glutamate:L-glutamate gamma-ligase, EC 6.3.2.17
   ATP + L-Glutamate + 10-Formyl-THF-L-glutamate → ADP + Phosphate + H+ + 10-Formyl-THF-polyglutamate  (cytosol)

32. Oxalosuccinate:NADP+ oxidoreductase (decarboxylating), EC 1.1.1.42
   NADPH + CO2 + 2-Oxoglutarate → NADP + 2 H+ + Oxalosuccinate  (cytosol)

33. 2-oxoglutarate synthase (rev), EC 1.2.7.3
   CO2 + H+ + Succinyl-CoA + Reducedferredoxin ⇌ CoA + 2-Oxoglutarate + Oxidizedferredoxin  (cytosol)

34. rxn11732, EC 1.1.1.95
   NADH + 2-Oxoglutarate + H+ → NAD + 2-Hydroxyglutarate  (cytosol)

35. Reduced ferredoxin:H+ oxidoreductase, EC 1.12.7.2
   2 Oxidizedferredoxin + H2 → 2 H+ + 2 Reducedferredoxin  (cytosol)

36. Ferredoxin:NADP+ oxidoreductase, EC 1.18.1.2
   NADP + H+ + Reducedferredoxin ⇌ NADPH + Oxidizedferredoxin  (cytosol)

37. 2-oxobutanoate:ferredoxin 2-oxidoreductase (CoA-propionylating), EC 1.2.7.1, 1.2.7.2
   CoA + 2-Oxobutyrate + Oxidizedferredoxin ⇌ CO2 + H+ + Propionyl-CoA + Reducedferredoxin  (cytosol)

38. 3-(indol-3-yl)pyruvate:ferredoxin oxidoreductase, EC 1.2.7.8
   CO2 + H+ + S-2-(Indol-3-yl)acetyl-CoA + Reducedferredoxin → CoA + Indolepyruvate + Oxidizedferredoxin  (cytosol)

39. Phosphoenolpyruvate:protein-L-histidine N-pros-phosphotransferase, EC 2.7.3.9
   Pyruvate + H+ + Protein N-pros-phosphohistidine → Phosphoenolpyruvate + Protein histidine  (cytosol)

40. CTP:pyruvate O2-phosphotransferase, EC 2.7.1.40
   Phosphoenolpyruvate + CDP → Pyruvate + CTP  (cytosol)

41. PDH2, EC 1.2.7.1
   CoA + Pyruvate + FMN + H+ → CO2 + Acetyl-CoA + FMNH2  (cytosol)

42. cob(II)yrinic acid-a,c-diamide:FMN oxidoreductase, EC 1.16.8.1
   FMN + 2 H+ + 2 Cob(II)yrinate diamide ⇌ FMNH2 + 2 Cob(I)yrinate diamide  (cytosol)

43. TMDSf, EC 2.1.1.45
   5-10-Methylenetetrahydrofolate + dUMP + FMNH2 ⇌ FMN + Tetrahydrofolate + dTMP  (cytosol)

44. Hypothetical enzyme
   H2O + Pyruvate + Glyceraldehyde3-phosphate → Phosphate + CO2 + 1-Deoxy-D-xylulose  (cytosol)

45. thiazole synthesis from xylulose
   L-Tyrosine + L-Cysteine + 1-Deoxy-D-xylulose → H2O + CO2 + NH3 + Pyruvate + 2 H+ + 4-Methyl-5--2-hydroxyethyl-thiazole + 4-Hydroxy-benzylalcohol  (cytosol)

46. rxn90004, EC 2.7.1.40
   Pyruvate + dCTP ⇌ Phosphoenolpyruvate + dCDP  (cytosol)

47. UTP:pyruvate O2-phosphotransferase, EC 2.7.1.40
   UDP + Phosphoenolpyruvate → Pyruvate + UTP  (cytosol)

48. rxn90005, EC 2.7.1.40
   Pyruvate + TTP ⇌ Phosphoenolpyruvate + dTDP  (cytosol)

49. ITP:pyruvate O2-phosphotransferase, EC 2.7.1.40
   Phosphoenolpyruvate + IDP → Pyruvate + ITP  (cytosol)

50. ITP:D-fructose-6-phosphate 1-phosphotransferase, EC 2.7.1.11
   ITP + D-fructose-6-phosphate → IDP + D-fructose-1,6-bisphosphate  (cytosol)

51. adentylate kinase (ITP), EC 2.7.4.3
   AMP + ITP ⇌ ADP + IDP  (cytosol)

52. ITP:Sedoheptulose 7-phosphate 1-phosphotransferase, EC 2.7.1.11
   ITP + Sedoheptulose7-phosphate → IDP + Sedoheptulose 1,7-bisphosphate  (cytosol)

53. UTP:D-fructose-6-phosphate 1-phosphotransferase, EC 2.7.1.11
   UTP + D-fructose-6-phosphate → UDP + D-fructose-1,6-bisphosphate  (cytosol)

54. UTP:Sedoheptulose 7-phosphate 1-phosphotransferase, EC 2.7.1.11
   UTP + Sedoheptulose7-phosphate → UDP + Sedoheptulose 1,7-bisphosphate  (cytosol)

55. UDP-N-acetylglucosamine diphosphorylase, EC 2.7.7.23
   UTP + N-Acetyl-D-glucosamine1-phosphate ⇌ PPi + UDP-N-acetyl-D-galactosamine  (cytosol)

56. UDP-N-acetyl-D-galactosamine pyrophosphohydrolase (periplasm), EC 3.6.1.45
   H2O + UDP-N-acetyl-D-galactosamine → UMP + N-Acetyl-D-galactosamine 1-phosphate  (cytosol)

57. UDPMurAc(oyl-L-Ala-D-gamma-Glu-L-Lys-D-Ala-D-Ala):undecaprenyl-, EC 2.7.8.13
   Undecaprenylphosphate + UDP-N-acetylmuramoyl-L-alanyl-D-glutamyl-L-lysyl-D-alanyl-D-alanine ⇌ UMP + N-acetylmuramoyl-L-alanyl-D-glutamyl-L-lysyl-D-alanyl-D-alanine-diphosphoundecaprenol  (cytosol)

58. UDP-N-acetylglucosamine-N-acetylmuramyl-(pentapeptide)pyrophosphoryl-undecaprenol N-acetylglucosamine transferase, EC 2.4.1.227
   UDP-N-acetylglucosamine + N-acetylmuramoyl-L-alanyl-D-glutamyl-L-lysyl-D-alanyl-D-alanine-diphosphoundecaprenol ⇌ UDP + Undecaprenyl-diphospho-N-acetylmuramoyl-(N-acetylglucosamine)-L-alanyl-D-glutamyl-L-lysyl-D-alanyl-D-alanine  (cytosol)

59. Undecaprenyl-diphospho-N-acetylmuramoyl-(N-acetylglucosamine)-, EC 6.3.1.2
   ATP + NH3 + Undecaprenyl-diphospho-N-acetylmuramoyl-(N-acetylglucosamine)-L-alanyl-D-glutamyl-L-lysyl-D-alanyl-D-alanine → ADP + Phosphate + H+ + Undecaprenyl-diphospho-N-acetylmuramoyl-(N-acetylglucosamine)-L-alanyl-D-glutaminyl-L-lysyl-D-alanyl-D-alanine  (cytosol)

60. L-Alanyl-tRNA:UDP-N-acetylmuramoyl-L-alanyl-D-glutamyl-L-lysyl-D-, EC 2.3.2.10
   Undecaprenyl-diphospho-N-acetylmuramoyl-(N-acetylglucosamine)-L-alanyl-D-glutaminyl-L-lysyl-D-alanyl-D-alanine + 5 Glycyl-tRNA(Gly) → 5 H+ + Undecaprenyl-diphospho-N-acetylmuramoyl-(N-acetylglucosamine)-L- alanyl-D-glutaminyl-L-lysyl-(glycyl)5-D-alanyl-D-alanine + 5 tRNA(Gly)  (cytosol)

61. L-Alanyl-tRNA:UDP-N-acetylmuramoyl-L-alanyl-D-glutamyl-L-lysyl-D-, EC 2.3.2.10
   4 H+ + Undecaprenyl-diphospho-N-acetylmuramoyl-(N-acetylglucosamine)-L- alanyl-D-isoglutaminyl-L-lysyl-(glycyl)5-D-alanyl-D-alanine + 5 tRNA(Gly) → Undecaprenyl-diphospho-N-acetylmuramoyl-(N-acetylglucosamine)-L-alanyl-D-isoglutaminyl-L-lysyl-D-alanyl-D-alanine + 5 Glycyl-tRNA(Gly)  (cytosol)

62. L-Alanyl-tRNA:UDP-N-acetylmuramoyl-L-alanyl-D-glutamyl-L-lysyl-D-, EC 2.3.2.10
   Undecaprenyl-diphospho-N-acetylmuramoyl-(N-acetylglucosamine)-L-alanyl-D-glutaminyl-meso-2,6-diaminopimeloyl-D-alanyl-D-alanine + 5 Glycyl-tRNA(Gly) → 5 H+ + Undecaprenyl-diphospho-N-acetylmuramoyl-(N-acetylglucosamine)-L- alanyl-D-glutaminyl-meso-2,6-diaminopimeloyl-(glycyl)5-D-alanyl-D- alanine + 5 tRNA(Gly)  (cytosol)

63. CTP:D-fructose-6-phosphate 1-phosphotransferase, EC 2.7.1.11
   CTP + D-fructose-6-phosphate → CDP + D-fructose-1,6-bisphosphate  (cytosol)

64. CTP:Sedoheptulose 7-phosphate 1-phosphotransferase, EC 2.7.1.11
   CTP + Sedoheptulose7-phosphate → CDP + Sedoheptulose 1,7-bisphosphate  (cytosol)

65. CDP-diacylglycerol synthetase (n-C12:0), EC 2.7.7.41
   CTP + 1,2-didodecanoyl-sn-glycerol 3-phosphate ⇌ PPi + CDP-1,2-didodecanoylglycerol  (cytosol)

66. Phosphatidylglycerol synthase (n-C12:0), EC 2.7.8.5
   Glycerol-3-phosphate + CDP-1,2-didodecanoylglycerol ⇌ CMP + Phosphatidylglycerophosphate didodecanoyl  (cytosol)

67. CDP-diacylglycerol synthetase (n-C14:0), EC 2.7.7.41
   CTP + 1,2-ditetradecanoyl-sn-glycerol 3-phosphate ⇌ PPi + CDP-1,2-ditetradecanoylglycerol  (cytosol)

68. Phosphatidylglycerol synthase (n-C14:0), EC 2.7.8.5
   Glycerol-3-phosphate + CDP-1,2-ditetradecanoylglycerol ⇌ CMP + Phosphatidylglycerophosphate ditetradecanoyl  (cytosol)

69. CDP-diacylglycerol synthetase (n-C14:1), EC 2.7.7.41
   CTP + 1,2-ditetradec-7-enoyl-sn-glycerol 3-phosphate ⇌ PPi + CDP-1,2-ditetradec-7-enoylglycerol  (cytosol)

70. Phosphatidylglycerol synthase (n-C14:1), EC 2.7.8.5
   Glycerol-3-phosphate + CDP-1,2-ditetradec-7-enoylglycerol ⇌ CMP + Phosphatidylglycerophosphate ditetradec-7-enoyl  (cytosol)

71. CDP-diacylglycerol synthetase (n-C16:0), EC 2.7.7.41
   CTP + 1,2-dihexadecanoyl-sn-glycerol 3-phosphate ⇌ PPi + CDP-1,2-dihexadecanoylglycerol  (cytosol)

72. Phosphatidylglycerol synthase (n-C16:0), EC 2.7.8.5
   Glycerol-3-phosphate + CDP-1,2-dihexadecanoylglycerol → CMP + Phosphatidylglycerophosphate dihexadecanoyl  (cytosol)

73. CDP-diacylglycerol synthetase (n-C16:1), EC 2.7.7.41
   CTP + 1,2-dihexadec-9-enoyl-sn-glycerol 3-phosphate ⇌ PPi + CDP-1,2-dihexadec-9-enoylglycerol  (cytosol)

74. Phosphatidylglycerol synthase (n-C16:1), EC 2.7.8.5
   Glycerol-3-phosphate + CDP-1,2-dihexadec-9-enoylglycerol ⇌ CMP + Phosphatidylglycerophosphate dihexadec-9-enoyl  (cytosol)

75. CDP-diacylglycerol synthetase (n-C18:0), EC 2.7.7.41
   CTP + 1,2-dioctadecanoyl-sn-glycerol 3-phosphate ⇌ PPi + CDP-1,2-dioctadecanoylglycerol  (cytosol)

76. Phosphatidylglycerol synthase (n-C18:0), EC 2.7.8.5
   Glycerol-3-phosphate + CDP-1,2-dioctadecanoylglycerol ⇌ CMP + Phosphatidylglycerophosphate dioctadecanoyl  (cytosol)

77. CDP-diacylglycerol synthetase (n-C18:1), EC 2.7.7.41
   CTP + 1,2-dioctadec-11-enoyl-sn-glycerol 3-phosphate ⇌ PPi + CDP-1,2-dioctadec-11-enoylglycerol  (cytosol)

78. Phosphatidylglycerol synthase (n-C18:1), EC 2.7.8.5
   Glycerol-3-phosphate + CDP-1,2-dioctadec-11-enoylglycerol ⇌ CMP + Phosphatidylglycerophosphate dioctadec-11-enoyl  (cytosol)

79. ribonucleoside-triphosphate reductase (CTP) (flavodoxin)
   CTP + flavodoxin (reduced) ⇌ H2O + dCTP + flavodoxin (oxidized)  (cytosol)

80. flavodoxin reductase (NADPH), EC 1.18.1.2
   NADPH + H+ + flavodoxin (oxidized) ⇌ NADP + flavodoxin (reduced)  (cytosol)

81. ribonucleoside-triphosphate reductase (ATP) (flavodoxin)
   ATP + flavodoxin (reduced) ⇌ H2O + dATP + flavodoxin (oxidized)  (cytosol)

82. rxn90003, EC 2.7.2.3
   H+ + dATP + 3-Phosphoglycerate ⇌ dADP + 1,3-Bisphospho-D-glycerate  (cytosol)

83. 3-Phospho-D-glyceroyl phosphate phosphohydrolase, EC 3.6.1.7
   H2O + 1,3-Bisphospho-D-glycerate → Phosphate + 2 H+ + 3-Phosphoglycerate  (cytosol)

84. rxn90002, EC 2.7.2.3
   H+ + 3-Phosphoglycerate + dGTP ⇌ 1,3-Bisphospho-D-glycerate + dGDP  (cytosol)

85. phosphopantothenate-cysteine ligase, EC 6.3.2.5
   CTP + L-Cysteine + 4-phosphopantothenate → Phosphate + H+ + CDP + (R)-4'-Phosphopantothenoyl-L-cysteine  (cytosol)

86. isoheptadecanoyl-phosphatidate cytidylyltransferase, EC 2.7.7.41
   CTP + 1,2-diisoheptadecanoyl-sn-glycerol 3-phosphate ⇌ PPi + CDP-1,2-diisoheptadecanoylglycerol  (cytosol)

87. isoheptadecanoyl-CDPdiacylglycerol:sn-glycerol-3-phosphate 3-phosphatidyltransferase, EC 2.7.8.5
   Glycerol-3-phosphate + CDP-1,2-diisoheptadecanoylglycerol → CMP + Diisoheptadecanoylphosphatidylglycerophosphate  (cytosol)

88. anteisoheptadecanoyl-phosphatidate cytidylyltransferase, EC 2.7.7.41
   CTP + 1,2-dianteisoheptadecanoyl-sn-glycerol 3-phosphate ⇌ PPi + CDP-1,2-dianteisoheptadecanoylglycerol  (cytosol)

89. anteisoheptadecanoyl-CDPdiacylglycerol:sn-glycerol-3-phosphate 3-phosphatidyltransferase, EC 2.7.8.5
   Glycerol-3-phosphate + CDP-1,2-dianteisoheptadecanoylglycerol → CMP + Dianteisoheptadecanoylphosphatidylglycerophosphate  (cytosol)

90. isotetradecanoyl-phosphatidate cytidylyltransferase, EC 2.7.7.41
   CTP + 1,2-diisotetradecanoyl-sn-glycerol 3-phosphate ⇌ PPi + CDP-1,2-diisotetradecanoylglycerol  (cytosol)

91. isotetradecanoyl-CDPdiacylglycerol:sn-glycerol-3-phosphate 3-phosphatidyltransferase, EC 2.7.8.5
   Glycerol-3-phosphate + CDP-1,2-diisotetradecanoylglycerol → CMP + Diisotetradecanoylphosphatidylglycerophosphate  (cytosol)

92. isopentadecanoyl-phosphatidate cytidylyltransferase, EC 2.7.7.41
   CTP + 1,2-diisopentadecanoyl-sn-glycerol 3-phosphate ⇌ PPi + CDP-1,2-diisopentadecanoylglycerol  (cytosol)

93. isopentadecanoyl-CDPdiacylglycerol:sn-glycerol-3-phosphate 3-phosphatidyltransferase, EC 2.7.8.5
   Glycerol-3-phosphate + CDP-1,2-diisopentadecanoylglycerol → CMP + Diisopentadecanoylphosphatidylglycerophosphate  (cytosol)

94. anteisopentadecanoyl-phosphatidate cytidylyltransferase, EC 2.7.7.41
   CTP + 1,2-dianteisopentadecanoyl-sn-glycerol 3-phosphate ⇌ PPi + CDP-1,2-dianteisopentadecanoylglycerol  (cytosol)

95. anteisopentadecanoyl-CDPdiacylglycerol:sn-glycerol-3-phosphate 3-phosphatidyltransferase, EC 2.7.8.5
   Glycerol-3-phosphate + CDP-1,2-dianteisopentadecanoylglycerol → CMP + Dianteisopentadecanoylphosphatidylglycerophosphate  (cytosol)

96. isohexadecanoyl-phosphatidate cytidylyltransferase, EC 2.7.7.41
   CTP + 1,2-diisohexadecanoyl-sn-glycerol 3-phosphate ⇌ PPi + CDP-1,2-diisohexadecanoylglycerol  (cytosol)

97. isohexadecanoyl-CDPdiacylglycerol:sn-glycerol-3-phosphate 3-phosphatidyltransferase, EC 2.7.8.5
   Glycerol-3-phosphate + CDP-1,2-diisohexadecanoylglycerol → CMP + Diisohexadecanoylphosphatidylglycerophosphate  (cytosol)

98. (S)-2-Aceto-2-hydroxybutanoate pyruvate-lyase (carboxylating), EC 2.2.1.6
   2-Oxobutyrate + 2-Hydroxyethyl-ThPP → TPP + 2-Aceto-2-hydroxybutanoate  (cytosol)

99. D-xylulose-5-phosphate:thiamin diphosphate, EC 2.2.1.1, 2.2.1.3
   TPP + D-Xylulose5-phosphate ⇌ Glyceraldehyde3-phosphate + 2-(1,2-Dihydroxyethyl)-TPP  (cytosol)

100. D-Sedoheptulose-7-phosphate:thiamin diphosphate, EC 2.2.1.1
   TPP + Sedoheptulose7-phosphate ⇌ ribose-5-phosphate + 2-(1,2-Dihydroxyethyl)-TPP  (cytosol)

101. D-Mannitol-1-phosphate:NAD+ 5-oxidoreductase, EC 1.1.1.17
   NAD + D-mannitol-1-phosphate ⇌ NADH + H+ + D-fructose-6-phosphate  (cytosol)

102. Pyrophosphate:D-fructose-6-phosphate 1-phosphotransferase, EC 2.7.1.90
   PPi + D-fructose-6-phosphate → Phosphate + H+ + D-fructose-1,6-bisphosphate  (cytosol)

103. D-Glucose-6-phosphate ketol-isomerase, EC 5.3.1.9
   D-glucose-6-phosphate ⇌ D-fructose-6-phosphate  (cytosol)

104. D-Mannose-6-phosphate ketol-isomerase, EC 5.3.1.8
   D-mannose-6-phosphate ⇌ D-fructose-6-phosphate  (cytosol)

105. ATP:D-fructose 6-phosphotransferase, EC 2.7.1.1, 2.7.1.4
   ATP + D-Fructose → ADP + D-fructose-6-phosphate  (cytosol)

106. trans-1,2-dihydrobenzene-1,2-diol:NADP+ oxidoreductase, EC 1.3.1.20
   NADP + trans-1,2-Dihydrobenzene-1,2-diol → NADPH + H+ + Catechol  (cytosol)

107. 6-Phospho-beta-D-glucosyl-(1,4)-D-gluxose glucohydrolase, EC 3.2.1.86
   H2O + cellobiose 6-phoshate → D-Glucose + D-glucose-6-phosphate  (cytosol)

108. Amylomaltase (maltohexaose), EC 2.4.1.25
   Maltose + Maltohexaose ⇌ D-Glucose + Maltoheptaose  (cytosol)

109. Glucokinase, EC 2.7.1.2
   ATP + D-Glucose → ADP + beta-D-Glucose 6-phosphate  (cytosol)

110. beta-glucosidase (methyl-alpha-D-glucoside), EC 3.2.1.21
   H2O + alpha-Methyl-D-glucoside ⇌ D-Glucose + Methanol  (cytosol)

111. beta-glucosidase, EC 3.2.1.21
   H2O + beta-Methylglucoside ⇌ D-Glucose + Methanol  (cytosol)

112. Protein-L-glutamate-O4-methyl-ester acylhydrolase, EC 3.1.1.61
   H2O + Protein glutamate methyl ester ⇌ H+ + Methanol + Protein glutamate  (cytosol)

113. S-Adenosyl-L-methionine:protein-L-glutamate O-methyltransferase, EC 2.1.1.80
   S-Adenosyl-L-methionine + Protein glutamate → S-Adenosyl-homocysteine + Protein glutamate methyl ester  (cytosol)

114. rxn11511, EC 3.5.-.-
   H2O + Fructoselysine 6-phosphate ⇌ L-Lysine + D-glucose-6-phosphate  (cytosol)

115. Lysyl-tRNA synthetase, EC 6.1.1.6
   ATP + L-Lysine + H+ + tRNA(Lys) → PPi + AMP + L-Lysine-tRNA (Lys)  (cytosol)

116. Glycerophosphodiester glycerophosphohydrolase, EC 3.1.4.46
   H2O + Glycerophosphodiester → Alcohol + Glycerol-3-phosphate  (cytosol)

117. thiol-containing-reductant:hydroperoxide oxidoreductase, EC 1.11.1.15
   H2O + Alcohol + R-S-S-R → 2 RSH + ROOH  (cytosol)

118. thiol-containing-reductant:hydroperoxide oxidoreductase, EC 1.11.1.15
   2 RSH + ROOH ⇌ H2O + ROH + R-S-S-R  (cytosol)

119. G3POA_BS, EC 2.3.1.15
   Glycerol-3-phosphate + 0.1 Palmitoyl-CoA + 0.03 strcoa + 0.03 Myristoyl-CoA + 0.07 fa11coa + 0.17 fa12coa + 0.01 fa1coa + 0.2 fa3coa + 0.34 fa4coa + 0.05 fa6coa ⇌ CoA + 0.01 1ag3p_BS  (cytosol)

120. glycerol-3-phosphate O-acyltransferase, EC 2.3.1.15
   Glycerol-3-phosphate + 0.1 Palmitoyl-CoA + 0.03 strcoa + 0.03 Myristoyl-CoA + 0.07 Iso-C17:0 CoA + 0.17 Anteiso-C17:0 CoA + 0.01 Iso-C14:0 CoA + 0.2 Iso-C15:0 CoA + 0.34 Anteiso-C15:0 CoA + 0.05 Iso-C16:0 CoA ⇌ CoA + 0.01 1ag3p_BS  (cytosol)

121. glycerol-3-phosphate acyltransferase (C12:0), EC 2.3.1.15
   Glycerol-3-phosphate + Dodecanoyl-ACP → ACP + 1-dodecanoyl-sn-glycerol 3-phosphate  (cytosol)

122. tetradecanoyl-ACP:[acyl-carrier-protein] transferase, EC 2.3.1.1
   CoA + Myristoyl-ACP ⇌ Myristoyl-CoA + ACP  (cytosol)

123. myristoyl-glycerol-3-phosphate O-acyltransferase, EC 2.3.1.15
   Glycerol-3-phosphate + Myristoyl-CoA → CoA + 1-tetradecanoyl-sn-glycerol 3-phosphate  (cytosol)

124. 1-tetradecanoyl-sn-glycerol 3-phosphate O-acyltransferase (n-C14:0), EC 2.3.1.51
   Myristoyl-ACP + 1-tetradecanoyl-sn-glycerol 3-phosphate → ACP + 1,2-ditetradecanoyl-sn-glycerol 3-phosphate  (cytosol)

125. 1-tetradec-7-enoyl-sn-glycerol 3-phosphate O-acyltransferase (n-C14:1), EC 2.3.1.51
   Tetradecenoyl-ACP + 1-tetradec-7-enoyl-sn-glycerol 3-phosphate ⇌ ACP + 1,2-ditetradec-7-enoyl-sn-glycerol 3-phosphate  (cytosol)

126. 1-octadec-7-enoyl-sn-glycerol 3-phosphate O-acyltransferase (n-C18:1), EC 2.3.1.51
   Octadecenoyl-ACP + 1-octadec-11-enoyl-sn-glycerol 3-phosphate ⇌ ACP + 1,2-dioctadec-11-enoyl-sn-glycerol 3-phosphate  (cytosol)

127. glycerol-3-phosphate acyltransferase (C14:1), EC 2.3.1.15
   Glycerol-3-phosphate + Tetradecenoyl-ACP ⇌ ACP + 1-tetradec-7-enoyl-sn-glycerol 3-phosphate  (cytosol)

128. glycerol-3-phosphate acyltransferase (C18:1), EC 2.3.1.15
   Glycerol-3-phosphate + Octadecenoyl-ACP ⇌ ACP + 1-octadec-11-enoyl-sn-glycerol 3-phosphate  (cytosol)

129. Lysophospholipase L1 (2-acylglycerophosphotidate, n-C18:1) (periplasm), EC 3.1.1.5
   H2O + 1-octadec-11-enoyl-sn-glycerol 3-phosphate → H+ + Glycerol-3-phosphate + octadecenoate  (cytosol)

130. glycerol-3-phosphate acyltransferase (C14:0), EC 2.3.1.15
   Glycerol-3-phosphate + Myristoyl-ACP → ACP + 1-tetradecanoyl-sn-glycerol 3-phosphate  (cytosol)

131. Lysophospholipase L1 (2-acylglycerophosphotidate, n-C14:0) (periplasm), EC 3.1.1.5
   H2O + 1-tetradecanoyl-sn-glycerol 3-phosphate → H+ + Glycerol-3-phosphate + Myristic acid  (cytosol)

132. glycerol-3-phosphate acyltransferase (C16:0), EC 2.3.1.15
   Glycerol-3-phosphate + Palmitoyl-ACP → ACP + 1-hexadecanoyl-sn-glycerol 3-phosphate  (cytosol)

133. 1-hexadecanoyl-sn-glycerol 3-phosphate O-acyltransferase (n-C16:0), EC 2.3.1.51
   Palmitoyl-ACP + 1-hexadecanoyl-sn-glycerol 3-phosphate → ACP + 1,2-dihexadecanoyl-sn-glycerol 3-phosphate  (cytosol)

134. Lysophospholipase L1 (2-acylglycerophosphotidate, n-C16:0) (periplasm), EC 3.1.1.5
   H2O + 1-hexadecanoyl-sn-glycerol 3-phosphate → H+ + Glycerol-3-phosphate + Palmitate  (cytosol)

135. glycerol-3-phosphate acyltransferase (C16:1), EC 2.3.1.15
   Glycerol-3-phosphate + Hexadecenoyl-ACP → ACP + 1-hexadec-9-enoyl-sn-glycerol 3-phosphate  (cytosol)

136. 1-hexadec-7-enoyl-sn-glycerol 3-phosphate O-acyltransferase (n-C16:1), EC 2.3.1.51
   Hexadecenoyl-ACP + 1-hexadec-9-enoyl-sn-glycerol 3-phosphate → ACP + 1,2-dihexadec-9-enoyl-sn-glycerol 3-phosphate  (cytosol)

137. Lysophospholipase L1 (2-acylglycerophosphotidate, n-C16:1) (periplasm), EC 3.1.1.5
   H2O + 1-hexadec-9-enoyl-sn-glycerol 3-phosphate → H+ + Glycerol-3-phosphate + hexadecenoate  (cytosol)

138. glycerol-3-phosphate acyltransferase (C18:0), EC 2.3.1.15
   Glycerol-3-phosphate + Octadecanoyl-ACP → ACP + 1-octadecanoyl-sn-glycerol 3-phosphate  (cytosol)

139. 1-octadecanoyl-sn-glycerol 3-phosphate O-acyltransferase (n-C18:0), EC 2.3.1.51
   Octadecanoyl-ACP + 1-octadecanoyl-sn-glycerol 3-phosphate → ACP + 1,2-dioctadecanoyl-sn-glycerol 3-phosphate  (cytosol)

140. Lysophospholipase L1 (2-acylglycerophosphotidate, n-C18:0) (periplasm), EC 3.1.1.5
   H2O + 1-octadecanoyl-sn-glycerol 3-phosphate → H+ + Glycerol-3-phosphate + ocdca  (cytosol)

141. palmitoyl-glycerol-3-phosphate O-acyltransferase, EC 2.3.1.15
   Glycerol-3-phosphate + Palmitoyl-CoA → CoA + 1-hexadecanoyl-sn-glycerol 3-phosphate  (cytosol)

142. palmitoyl-1-acylglycerol-3-phosphate O-acyltransferase, EC 2.3.1.51
   Palmitoyl-CoA + 1-hexadecanoyl-sn-glycerol 3-phosphate → CoA + 1,2-dihexadecanoyl-sn-glycerol 3-phosphate  (cytosol)

143. isoheptadecanoyl-glycerol-3-phosphate O-acyltransferase, EC 2.3.1.15
   Glycerol-3-phosphate + fa11coa → CoA + 1-isoheptadecanoyl-sn-glycerol 3-phosphate  (cytosol)

144. isoheptadecanoyl-1-acylglycerol-3-phosphate O-acyltransferase, EC 2.3.1.51
   fa11coa + 1-isoheptadecanoyl-sn-glycerol 3-phosphate → CoA + 1,2-diisoheptadecanoyl-sn-glycerol 3-phosphate  (cytosol)

145. anteisoheptadecanoyl-glycerol-3-phosphate O-acyltransferase, EC 2.3.1.15
   Glycerol-3-phosphate + fa12coa → CoA + 1-anteisoheptadecanoyl-sn-glycerol 3-phosphate  (cytosol)

146. anteisoheptadecanoyl-1-acylglycerol-3-phosphate O-acyltransferase, EC 2.3.1.51
   fa12coa + 1-anteisoheptadecanoyl-sn-glycerol 3-phosphate → CoA + 1,2-dianteisoheptadecanoyl-sn-glycerol 3-phosphate  (cytosol)

147. isotetradecanoyl-glycerol-3-phosphate O-acyltransferase, EC 2.3.1.15
   Glycerol-3-phosphate + fa1coa → CoA + 1-isotetradecanoyl-sn-glycerol 3-phosphate  (cytosol)

148. isotetradecanoyl-1-acylglycerol-3-phosphate O-acyltransferase, EC 2.3.1.51
   fa1coa + 1-isotetradecanoyl-sn-glycerol 3-phosphate → CoA + 1,2-diisotetradecanoyl-sn-glycerol 3-phosphate  (cytosol)

149. isopentadecanoyl-glycerol-3-phosphate O-acyltransferase, EC 2.3.1.15
   Glycerol-3-phosphate + fa3coa → CoA + 1-isopentadecanoyl-sn-glycerol 3-phosphate  (cytosol)

150. isopentadecanoyl-1-acylglycerol-3-phosphate O-acyltransferase, EC 2.3.1.51
   fa3coa + 1-isopentadecanoyl-sn-glycerol 3-phosphate → CoA + 1,2-diisopentadecanoyl-sn-glycerol 3-phosphate  (cytosol)

151. anteisopentadecanoyl-glycerol-3-phosphate O-acyltransferase, EC 2.3.1.15
   Glycerol-3-phosphate + fa4coa → CoA + 1-anteisopentadecanoyl-sn-glycerol 3-phosphate  (cytosol)

152. anteisopentadecanoyl-1-acylglycerol-3-phosphate O-acyltransferase, EC 2.3.1.51
   fa4coa + 1-anteisopentadecanoyl-sn-glycerol 3-phosphate → CoA + 1,2-dianteisopentadecanoyl-sn-glycerol 3-phosphate  (cytosol)

153. isohexadecanoyl-glycerol-3-phosphate O-acyltransferase, EC 2.3.1.15
   Glycerol-3-phosphate + fa6coa → CoA + 1-isohexadecanoyl-sn-glycerol 3-phosphate  (cytosol)

154. isohexadecanoyl-1-acylglycerol-3-phosphate O-acyltransferase, EC 2.3.1.51
   fa6coa + 1-isohexadecanoyl-sn-glycerol 3-phosphate → CoA + 1,2-diisohexadecanoyl-sn-glycerol 3-phosphate  (cytosol)

155. fatty-acid-CoA ligase (octadecanoate transport via vectoral Co-A coupling), EC 6.2.1.3
   ATP + CoA + H+ + ocdca → PPi + AMP + strcoa  (cytosol)

156. stearoyl-1-acylglycerol-3-phosphate O-acyltransferase, EC 2.3.1.51
   strcoa + 1-octadecanoyl-sn-glycerol 3-phosphate → CoA + 1,2-dioctadecanoyl-sn-glycerol 3-phosphate  (cytosol)

157. fatty-acid-CoA ligase (hexadecenoate transport via vectoral Co-A coupling), EC 6.2.1.3
   ATP + CoA + H+ + hexadecenoate → PPi + AMP + Hexadecenoyl-CoA  (cytosol)

158. myristoyl-1-acylglycerol-3-phosphate O-acyltransferase, EC 2.3.1.51
   Myristoyl-CoA + 1-tetradecanoyl-sn-glycerol 3-phosphate → CoA + 1,2-ditetradecanoyl-sn-glycerol 3-phosphate  (cytosol)

159. fatty-acid-CoA ligase (octadecenoate transport via vectoral Co-A coupling), EC 6.2.1.3
   ATP + CoA + H+ + octadecenoate → PPi + AMP + Octadecenoyl-CoA  (cytosol)

160. Lysophospholipase L1 (2-acylglycerophosphotidate, n-C14:1) (periplasm), EC 3.1.1.5
   H2O + 1-tetradec-7-enoyl-sn-glycerol 3-phosphate → H+ + Glycerol-3-phosphate + tetradecenoate  (cytosol)

161. fatty-acid-CoA ligase (tetradecenoate transport via vectoral Co-A coupling), EC 6.2.1.3
   ATP + CoA + H+ + tetradecenoate → PPi + AMP + Tetradecenoyl-CoA  (cytosol)

162. 1-tetradecanoyl-sn-glycerol 3-phosphate O-acyltransferase (n-C12:0), EC 2.3.1.51
   Dodecanoyl-ACP + 1-dodecanoyl-sn-glycerol 3-phosphate → ACP + 1,2-didodecanoyl-sn-glycerol 3-phosphate  (cytosol)

163. Lysophospholipase L1 (2-acylglycerophosphotidate, n-C12:0) (periplasm), EC 3.1.1.5
   H2O + 1-dodecanoyl-sn-glycerol 3-phosphate → H+ + Glycerol-3-phosphate + ddca  (cytosol)

164. fatty-acid-CoA ligase (dodecanoate transport via vectoral Co-A coupling), EC 6.2.1.3
   ATP + CoA + H+ + ddca → PPi + AMP + Lauroyl-CoA  (cytosol)

165. Glycerone phosphate phosphohydrolase (alkaline optimum), EC 3.1.3.1
   H2O + Glycerone-phosphate → Phosphate + H+ + Glycerone  (cytosol)

166. Dethiobiotin:sulfur sulfurtransferase, EC 2.8.1.6
   2 S + Dethiobiotin → BIOT + H2S  (cytosol)

167. Biotin:apo-[acetyl-CoA:carbondioxide ligase (ADP-forming)] ligase, EC 6.3.4.15
   ATP + H+ + BIOT + Apo-[acetyl-CoA carboxylase] → PPi + AMP + Holo-[acetyl-CoA carboxylase]  (cytosol)

168. sn-Glycero-3-phospho-1-inositol glycerophosphohydrolase, EC 3.1.4.44, 3.1.4.46
   H2O + sn-glycero-3-Phospho-1-inositol → Glycerol-3-phosphate + L-Inositol  (cytosol)

169. 5-Methyltetrahyfrofolate:(acceptor) oxidoreductase, EC 1.5.1.20, 1.7.99.5
   5-10-Methylenetetrahydrofolate + FADH2 ⇌ FAD + 5-Methyltetrahydrofolate  (cytosol)

170. S-(5-deoxy-D-ribos-5-yl)-L-homocysteine homocysteine-lyase, EC 4.4.1.21
   H2O + S-Ribosylhomocysteine → D-Ribose + Homocysteine  (cytosol)

171. N-D-ribosylpurine ribohydrolase, EC 3.2.2.1
   H2O + Nebularine ⇌ D-Ribose + Purine  (cytosol)

172. Purine nucleoside:orthophosphate ribosyltransferase, EC 2.4.2.1
   Phosphate + H+ + Nebularine ⇌ Purine + Ribose 1-phosphate  (cytosol)

173. Pyrimidine-nucleoside:orthophosphate alpha-D-ribosyltransferase, EC 2.4.2.2
   Phosphate + N-D-Ribosylpyrimidine ⇌ Pyrimidine + Ribose 1-phosphate  (cytosol)

174. citrate hydro-lyase, EC 4.2.1.3
   Citrate ⇌ Isocitrate  (cytosol)

175. Lactose 6-phosphate galactohydrolase, EC 3.2.1.23
   H2O + Lactose-6-phosphate → Phosphate + H+ + LACT  (cytosol)

176. Lactose galactohydrolase, EC 3.2.1.108, 3.2.1.23
   H2O + LACT → D-Glucose + Galactose  (cytosol)

177. aldose-1-epimerase, EC 5.1.3.3
   beta D-Galactose ⇌ Galactose  (cytosol)

178. 3-Hydroxy-2-methylpropanoate:NAD+ oxidoreductase, EC 1.1.1.31, 1.1.1.35
   NADH + H+ + 3-Oxo-2-methylpropanoate → NAD + 3-Hydroxyisobutyrate  (cytosol)

179. Pyrimidine-5'-nucleotide phosphoribo(deoxyribo)hydrolase, EC 3.2.2.10
   H2O + Pyrimidine 5'-nucleotide → 3 H+ + ribose-5-phosphate + Pyrimidine  (cytosol)

180. N-D-Ribosylpyrimidine ribohydrolase, EC 3.2.2.8
   H2O + N-D-Ribosylpyrimidine → H+ + D-Ribose + Pyrimidine  (cytosol)

181. ATP:streptomycin 3''-adenylyltransferase, EC 2.7.7.47
   ATP + Streptomycin → PPi + 3''-Adenylylstreptomycin  (cytosol)

182. 2-Acyl-sn-glycero-3-phosphocholine acylhydrolase, EC 3.1.1.5
   H2O + 3-Lysolecithin → Carboxylic acid + H+ + Glycerophosphocholine  (cytosol)

183. D-O-Phosphoserine phosphohydrolase, EC 3.1.3.3
   H2O + D-O-Phosphoserine → Phosphate + H+ + D-Serine  (cytosol)

184. 2-Acetolactate methylmutase, EC 5.4.99.3, 1.1.1.86
   2-Oxo-3-hydroxyisovalerate → ALCTT  (cytosol)

185. 3'-Ribonucleotide phosphohydrolase, EC 3.1.3.6
   H2O + 3'-Ribonucleotide → Phosphate + H+ + Ribonucleoside  (cytosol)

186. (2R,3S)-2,3-dimethylmalate hydro-lyase (dimethylmaleate-forming), EC 4.2.1.85
   (2R,3S)-2,3-Dimethylmalate ⇌ H2O + Dimethylmaleic acid  (cytosol)

187. Nucleoside-2',3'-cyclic-phosphate 3'-nucleotidohydrolase, EC 3.1.4.16
   H2O + 2',3'-Cyclic nucleotide → Nucleoside 3'-phosphate  (cytosol)

188. Galactosylglycerol galactohydrolase, EC 3.2.1.23
   H2O + Galactosylglycerol → Glycerol + Galactose  (cytosol)

189. (S,S)-Butane-2,3-diol:NAD+ oxidoreductase, EC 1.1.1.76
   NAD + (S,S)-2,3-Butanediol ⇌ NADH + H+ + (S)-Acetoin  (cytosol)

190. Digalactosylceramide galactohydrolase, EC 3.2.1.22
   H2O + Digalactosylceramide → Galactose + Cerebroside  (cytosol)

191. N-Acetylmuramoyl-Ala amidohydrolase, EC 3.5.1.28
   H2O + N-Acetylmuramoyl-Ala ⇌ L-Alanine + N-Acetyl-D-muramoate  (cytosol)

192. N-Acetylmuramoyl-Ala amidohydrolase, EC 3.5.1.28
   H2O + N-Acetylmuramoyl-Ala ⇌ L-Alanine + N-Acetylmuramate  (cytosol)

193. Trihexosylceramide N-acetylhexosaminohydrolase, EC 3.2.1.52
   H2O + Globoside → N-Acetyl-D-chondrosamine + Trihexosylceramide  (cytosol)

194. 3-Phospho-D-erythronate hydro-lyase, EC 4.2.1.11
   3-Phospho-D-erythronate ⇌ H2O + Phosphoenol-4-deoxy-3-tetrulosonate  (cytosol)

195. (S)-4-Amino-5-oxopentanoate:NADP+ 5-oxidoreductase, EC 1.2.1.41
   NADP + Phosphate + L-Glutamate1-semialdehyde ⇌ NADPH + L-Glutamyl 1-phosphate  (cytosol)

196. Glycodeoxycholate amidohydrolase, EC 3.5.1.24
   H2O + Glycodeoxycholate ⇌ Glycine + Deoxycholate  (cytosol)

197. Taurodeoxycholate amidohydrolase, EC 3.5.1.24
   H2O + Taurodeoxycholate ⇌ Taurine + Deoxycholate  (cytosol)

198. 1-(1-Alkenyl)-sn-glycero-3-phosphocholine acylhydrolase, EC 3.1.1.5
   H2O + 1-Alkenylglycerophosphocholine → H+ + Glycerophosphocholine + Alkenate  (cytosol)

199. UDPgalactose:beta-D-galactosyl-1,4-N-acetyl-D-glucosamine, EC 2.4.1.87
   UDP-galactose + N-Acetyllactosamine ⇌ UDP + alpha-D-Galactosyl-1,3-beta-D-galactosyl-1,4-N-acetyl-D-glucosamine  (cytosol)

200. UDPgalactose:beta-D-galactosyl-beta-1,4-N-acetyl-D-glucosaminyl-, EC 2.4.1.87
   UDP-galactose + beta-D-Galactosyl-beta-1,4-N-acetyl-D-glucosaminylglycopeptide ⇌ UDP + alpha-D-Galactosyl-1,3-D-galactosylbeta-1,4-N-acetyglucosaminyl- glycopeptide  (cytosol)

201. ATP:L-methione S-adenosyltransferase, EC 2.5.1.6
   H2O + ATP + Selenomethionine ⇌ Phosphate + PPi + Se-Adenosylselenomethionine  (cytosol)

202. dTDP-6-deoxy-L-mannose:NADP+ 4-oxidoreductase, EC 1.1.1.133
   NADPH + H+ + GDP-4-oxo-L-rhamnose → NADP + GDP-L-rhamnose  (cytosol)

203. rxn03282, EC 1.1.1.1
   NAD + 5beta-Cholestane-3alpha,7alpha,26-triol ⇌ NADH + H+ + 3alpha,7alpha-Dihydroxy-5beta-cholestan-26-al  (cytosol)

204. Se-Adenosylselenohomocysteine hydrolase, EC 3.3.1.1
   H2O + Se-Adenosylselenohomocysteine ⇌ Adenosine + Selenohomocysteine  (cytosol)

205. Bilirubin beta-diglucuronide glucuronosohydrolase, EC 3.2.1.31
   2 H2O + 4 H+ + Bilirubin-bisglucuronoside → 2 Glucuronate + D-Urobilinogen  (cytosol)

206. Bilirubin beta-diglucuronide glucuronosohydrolase, EC 1.-.-.-, 3.2.1.31
   2 H2O + 6 H+ + Bilirubin-bisglucuronoside + Donor ⇌ 2 Glucuronate + D-Urobilinogen + Oxidized donor  (cytosol)

207. Undecaprenyl-diphospho-N-acetylmuramoyl-(N-acetylglucosamine)-, EC 6.3.1.2
   ATP + NH3 + Undecaprenyl-diphospho-N-acetylmuramoyl--N-acetylglucosamine-L-ala-D-glu-meso-2-6-diaminopimeloyl-D-ala-D-ala → ADP + Phosphate + H+ + Undecaprenyl-diphospho-N-acetylmuramoyl-(N-acetylglucosamine)-L-alanyl-D-glutaminyl-meso-2,6-diaminopimeloyl-D-alanyl-D-alanine  (cytosol)

208. Gal-beta1->3GalNAc-beta1->4Gal-beta1->4Glc-beta1->1'Cer, EC 3.2.1.23
   H2O + GA1 → Galactose + GA2  (cytosol)